One subsystem of KBase model GCF_000020505.1, a genome-scale metabolic model of Chlorobaculum parvum NCIB 8327: 8 reactions and 5 genes.
The model file names no subsystems; reactions are grouped by the subsystem or pathway that their identifiers have in BiGG, VMH, KEGG or MetaCyc, so a group may be only a fragment of its pathway.

1. LL-2,6-Diaminoheptanedioate 2-epimerase, EC 5.1.1.7
   LL-2,6-Diaminopimelate <=> meso-2,6-Diaminopimelate  (cytosol)
   Genes: CPAR_RS09640

2. UDP-N-acetylmuramoyl-L-alanyl-D-glutamate:(L)-meso-2,6-diaminoheptanedioate gamma-ligase (ADP-forming), EC 6.3.2.13
   ATP + meso-2,6-Diaminopimelate + UDP-N-acetylmuramoyl-L-alanyl-D-glutamate => ADP + Phosphate + H+ + UDP-N-acetylmuramoyl-L-alanyl-D-gamma-glutamyl-meso-2-6-diaminopimelate  (cytosol)
   Genes: CPAR_RS10485

3. UDP-N-acetylmuramoyl-L-alanyl-D-glutamyl-meso-2,6-diaminoheptanedioate:D-alanyl-D-alanine ligase(ADP-forming), EC 6.3.2.10, 6.3.2.15
   ATP + Ala-Ala + UDP-N-acetylmuramoyl-L-alanyl-D-gamma-glutamyl-meso-2-6-diaminopimelate => ADP + Phosphate + H+ + UDP-N-acetylmuramoyl-L-alanyl-D-glutamyl-6-carboxy-L-lysyl-D-alanyl- D-alanine  (cytosol)

4. meso-2,6-diaminoheptanedioate carboxy-lyase (L-lysine-forming), EC 4.1.1.20
   H+ + meso-2,6-Diaminopimelate => CO2 + L-Lysine  (cytosol)
   Genes: CPAR_RS04050

5. rxn03012, EC 3.5.99.-
   L-2-Amino-6-oxopimelate => H2O + H+ + tetrahydrodipicolinate  (cytosol)

6. Succinyl-CoA:2,3,4,5-tetrahydropyridine-2,6-dicarboxylate N-succinyltransferase, EC 2.3.1.117
   CoA + N-Succinyl-L-2-amino-6-oxopimelate => H2O + Succinyl-CoA + tetrahydrodipicolinate  (cytosol)
   Genes: CPAR_RS00095

7. acetyl-CoA:2-oxoglutarate C-acetyltransferase (thioester-hydrolysing, carboxymethyl forming), EC 2.3.3.14, 4.1.3.21
   H2O + Acetyl-CoA + 2-Oxoglutarate => CoA + H+ + Homocitrate  (cytosol)
   Genes: CPAR_RS08180

8. 2,3,4,5-Tetrahydrodipicolinate:NADP+ oxidoreductase, EC 1.3.1.26
   NADPH + H+ + Dihydrodipicolinate => NADP + tetrahydrodipicolinate  (cytosol)

Subsystem: Lysine biosynthesis